4_gapfilling_aucome (AuReMe/MeneVal): L-tyrosine biosynthesis I
Organism: an organism or community that the file does not name
3 reactions and 7 genes.

- chorismate <=> prephenate in the cytosol. Chorismate pyruvatemutase, encoded by (c3121) or (c3120).
- prephenate + NAD+ => 3-(4-hydroxyphenyl)pyruvate + CO2 + NADH in the cytosol. Prephenate:NAD+ oxidoreductase(decarboxylating), encoded by c3121.
- L-tyrosine + 2-oxoglutarate <=> 3-(4-hydroxyphenyl)pyruvate + L-glutamate in the cytosol. Aspartate aminotransferase, encoded by (c1070) or (c5031) or (c2831) or (c2916) or (c1863).

Genes: c3121, c3120, c1070, c5031, c2831, c2916, c1863